A KEGG organism pathway
Organism: Actinobacillus genomosp. 2 (Prokaryotes > Bacteria > other Gammaproteobacteria > Actinobacillus)
The steps and any description are KEGG's general ones. This genome's genes are matched to them by orthology.

Reaction sequence 1:
Step 1: L-Glutamate => L-Glutamyl-tRNA(Glu). tRNA(Glu) + L-Glutamate + ATP <=> L-Glutamyl-tRNA(Glu) + Diphosphate + AMP (R05578, EC 6.1.1.17). Catalysed by glutamyl-tRNA synthetase: gltX (NYR60_00310).
Step 2: L-Glutamyl-tRNA(Glu) => (S)-4-Amino-5-oxopentanoate. L-Glutamyl-tRNA(Glu) + NADPH + H+ <=> (S)-4-Amino-5-oxopentanoate + tRNA(Glu) + NADP+ (R04109, EC 1.2.1.70). Catalysed by glutamyl-tRNA reductase: hemA (NYR60_03245).
Step 3: (S)-4-Amino-5-oxopentanoate => 5-Aminolevulinate. 5-Aminolevulinate <=> (S)-4-Amino-5-oxopentanoate (R02272, EC 5.4.3.8). Catalysed by glutamate-1-semialdehyde 2,1-aminomutase: hemL (NYR60_08040).
Step 4: 5-Aminolevulinate => Porphobilinogen. 2 5-Aminolevulinate <=> Porphobilinogen + 2 H2O (R00036, EC 4.2.1.24). Catalysed by porphobilinogen synthase: hemB (NYR60_05815).
Step 5: Porphobilinogen => Hydroxymethylbilane. 4 Porphobilinogen + H2O <=> Hydroxymethylbilane + 4 Ammonia (R00084, EC 2.5.1.61). Catalysed by hydroxymethylbilane synthase: hemC (NYR60_01680).
Step 6: Hydroxymethylbilane => Uroporphyrinogen III. Hydroxymethylbilane <=> Uroporphyrinogen III + H2O (R03165, EC 4.2.1.75). Catalysed by uroporphyrinogen-III synthase: NYR60_01685.
Step 7: Uroporphyrinogen III => Coproporphyrinogen III. Uroporphyrinogen III <=> Coproporphyrinogen III + 4 CO2 (R03197, EC 4.1.1.37). Catalysed by uroporphyrinogen decarboxylase: hemE (NYR60_04970).
Step 8: Coproporphyrinogen III => Protoporphyrinogen IX. Coproporphyrinogen III + 2 S-Adenosyl-L-methionine <=> Protoporphyrinogen IX + 2 CO2 + 2 L-Methionine + 2 5'-Deoxyadenosine (R06895, EC 1.3.98.3). Catalysed by oxygen-independent coproporphyrinogen III oxidase: hemN (NYR60_03595).
Step 9: Protoporphyrinogen IX => Protoporphyrin. Protoporphyrinogen IX + 3 Quinone <=> Protoporphyrin + 3 Hydroquinone (R09489, EC 1.3.5.3). Catalysed by menaquinone-dependent protoporphyrinogen oxidase: hemG (NYR60_07760).
Step 10: Protoporphyrin => Heme. Protoporphyrin + Fe2+ <=> Heme + 2 H+ (R00310, EC 4.98.1.1). Catalysed by protoporphyrin/coproporphyrin ferrochelatase: hemH (NYR60_06285).

Reaction sequence 2:
Step 1: L-Glutamyl-tRNA(Glu) => (S)-4-Amino-5-oxopentanoate. Reaction R04109 (hemA), as in step 2 of reaction sequence 1.
Step 2: (S)-4-Amino-5-oxopentanoate => 5-Aminolevulinate. Reaction R02272 (hemL), as in step 3 of reaction sequence 1.
Step 3: 5-Aminolevulinate => Porphobilinogen. Reaction R00036 (hemB), as in step 4 of reaction sequence 1.
Step 4: Porphobilinogen => Hydroxymethylbilane. Reaction R00084 (hemC), as in step 5 of reaction sequence 1.
Step 5: Hydroxymethylbilane => Uroporphyrinogen III. Reaction R03165 (NYR60_01685), as in step 6 of reaction sequence 1.
Step 6: Uroporphyrinogen III => Precorrin 2. 2 S-Adenosyl-L-methionine + Uroporphyrinogen III <=> 2 S-Adenosyl-L-homocysteine + Precorrin 2 (R03194, EC 2.1.1.107). Catalysed by uroporphyrin-III C-methyltransferase / precorrin-2 dehydrogenase / sirohydrochlorin ferrochelatase: cysG (NYR60_09150); uroporphyrin-III C-methyltransferase: NYR60_01690.
Step 7: Precorrin 2 => Sirohydrochlorin. Precorrin 2 + NAD+ <=> Sirohydrochlorin + NADH + H+ (R03947, EC 1.3.1.76). Catalysed by uroporphyrin-III C-methyltransferase / precorrin-2 dehydrogenase / sirohydrochlorin ferrochelatase: cysG.
Step 8: Sirohydrochlorin => Siroheme. Siroheme + 2 H+ <=> Fe2+ + Sirohydrochlorin (R02864, EC 4.99.1.4). Catalysed by uroporphyrin-III C-methyltransferase / precorrin-2 dehydrogenase / sirohydrochlorin ferrochelatase: cysG.

Further reactions:
* Coproporphyrin III => Fe-coproporphyrin III. Fe-coproporphyrin III + 2 H+ <=> Coproporphyrin III + Fe2+ (R11329, EC 4.99.1.9). Catalysed by protoporphyrin/coproporphyrin ferrochelatase: hemH.
* Uroporphyrinogen I => Coproporphyrinogen I. Uroporphyrinogen I <=> Coproporphyrinogen I + 4 CO2 (R04972, EC 4.1.1.37). Catalysed by uroporphyrinogen decarboxylase: hemE.
* Heme => Biliverdin-IX-delta + Fe2+. Heme + 3 Reduced acceptor + 3 Oxygen <=> Biliverdin-IX-delta + CO + Fe2+ + 3 Acceptor + 3 H2O (R11816, EC 1.14.99.58). Catalysed by heme oxygenase (biliverdin-IX-beta and delta-forming): hutZ (NYR60_04360).
* Heme => Biliverdin-IX-beta + Fe2+. Heme + 3 Reduced acceptor + 3 Oxygen <=> Biliverdin-IX-beta + CO + Fe2+ + 3 Acceptor + 3 H2O (R11817, EC 1.14.99.58). Catalysed by heme oxygenase (biliverdin-IX-beta and delta-forming): hutZ.

This pathway is Porphyrin metabolism - Actinobacillus genomosp. 2.
KEGG pathway agk00860
Class: Metabolism > Metabolism of cofactors and vitamins

Modules complete in this genome:
* Heme biosynthesis, plants and bacteria, glutamate => heme (M00121)
* Siroheme biosynthesis, glutamyl-tRNA => siroheme (M00846)
